One subsystem of AGORA2 Escherichia coli MS 198 1, a genome-scale metabolic model of Escherichia coli MS 198 1, version 2.01: 17 reactions and 27 genes.

1. 5-Hydroxy-L-Tryptophan Decarboxy-Lyase, EC 4.1.1.28
   5-hydroxy-L-tryptophan + H+ => CO2 + Serotonin  (cytosol)
   Genes: HMPREF9552_RS21535 or WP_001005579.1

2. 5-Hydroxykynurenamine Decarboxy-Lyase, EC 4.1.1.28
   5-hydroxykynurenine + H+ => 5-Hydroxykynurenamine + CO2  (cytosol)
   Genes: HMPREF9552_RS21535 or WP_001005579.1

3. Acetyl Coenzyme A C-Acetyltransferase, EC 2.3.1.9
   2 Acetyl-CoA <=> Acetoacetyl-CoA + CoA  (cytosol)
   Genes: (HMPREF9552_RS04760 or WP_000438702.1 or HMPREF9552_RS19255 or HMPREF9552_RS16605 or WP_000531920.1) or (HMPREF9552_RS14945 or HMPREF9552_RS04760 or WP_000656042.1 or HMPREF9552_RS19255 or HMPREF9552_RS16605 or WP_000786526.1)

4. anthranilate synthase, EC 4.1.3.27
   chorismate + L-glutamine => anthranilate + L-glutamate + H+ + Pyruvate  (cytosol)
   Genes: 749549.3.443_2_5.peg or 749549.3.444_1.peg

5. anthranilate phosphoribosyltransferase, EC 2.4.2.18
   anthranilate + 5-Phospho-alpha-D-ribose 1-diphosphate => Diphosphate + N-(5-Phospho-D-ribosyl)anthranilate  (cytosol)
   Genes: 749549.3.443_2_5.peg

6. phosphoribosylanthranilate isomerase, EC 5.3.1.24
   N-(5-Phospho-D-ribosyl)anthranilate <=> 1-(2-Carboxyphenylamino)-1-deoxy-D-ribulose 5-phosphate  (cytosol)
   Genes: 749549.3.442_9_6.peg

7. indole-3-glycerol-phosphate synthase, EC 4.1.1.48
   1-(2-Carboxyphenylamino)-1-deoxy-D-ribulose 5-phosphate + H+ => C-(3-Indolyl)-glycerol 3-phosphate + CO2 + H2O  (cytosol)
   Genes: 749549.3.442_9_6.peg

8. tryptophan synthase (indoleglycerol phosphate), EC 4.2.1.20
   C-(3-Indolyl)-glycerol 3-phosphate + L-serine => Glyceraldehyde 3-phosphate + H2O + L-tryptophan  (cytosol)
   Genes: 749549.3.440_10.peg or 749549.3.441_11.peg

9. (1S,2R)-1-C-(indol-3-yl)glycerol 3-phosphate, EC 4.2.1.20
   C-(3-Indolyl)-glycerol 3-phosphate <=> Glyceraldehyde 3-phosphate + Indole  (cytosol)
   Genes: (HMPREF9552_RS22950 and HMPREF9552_RS22945) or HMPREF9552_RS05450

10. tryptophan synthase (indole), EC 4.2.1.122, 4.2.1.20
   Indole + L-serine => H2O + L-tryptophan  (cytosol)
   Genes: (HMPREF9552_RS22945 and HMPREF9552_RS22950) or HMPREF9552_RS05450

11. L-Tryptophan Decarboxy-Lyase, EC 4.1.1.28
   H+ + L-tryptophan => CO2 + Tryptamine  (cytosol)
   Genes: HMPREF9552_RS21535 or WP_001005579.1

12. Tryptophan 2-monooxygenase, EC 1.13.12.3
   O2 + L-tryptophan => CO2 + H2O + Indole-3-acetamide  (cytosol)

13. Tryptophanase (L-tryptophan) irreversible
   H2O + L-tryptophan => Indole + Ammonium + Pyruvate  (cytosol)

14. anthranilate synthase 2, EC 4.1.3.27
   chorismate + Ammonium => anthranilate + H2O + H+ + Pyruvate  (cytosol)
   Genes: (HMPREF9552_RS22935 and HMPREF9552_RS22930) or (WP_000052176.1 or HMPREF9552_RS22115)

15. 5-(2-Formylethyl)-4,6-dihydroxypicolinate: NADP+ Oxidoreductase
   5-(beta-Formylethyl)-4,6-dihydroxypicolinate + H2O + NADP+ <=> 5-(beta-Carboxyethyl)-4,6-dihydroxypicolinate + 2 H+ + NADPH  (cytosol)
   Genes: WP_000799946.1 or HMPREF9552_RS11765 or WP_001289182.1

16. 5-(2-Formylethyl)-4,6-dihydroxypicolinate: NAD+ Oxidoreductase
   5-(beta-Formylethyl)-4,6-dihydroxypicolinate + H2O + NAD+ <=> 5-(beta-Carboxyethyl)-4,6-dihydroxypicolinate + 2 H+ + NADH  (cytosol)
   Genes: WP_001289182.1 or WP_000799946.1 or HMPREF9552_RS11765

17. Catalase, EC 1.11.1.6
   2 3-hydroxyanthranilate + 4 O2 => Cinnavalininate + 2 Hydrogen peroxide + 4 H+ + 2 superoxide  (cytosol)
   Genes: HMPREF9552_RS13365 or HMPREF9552_RS07545

Subsystem: Tryptophan metabolism